One subsystem of AGORA2 Cutibacterium acnes HL110PA1, a genome-scale metabolic model of Cutibacterium acnes HL110PA1, version 2.01: 16 reactions and 17 genes.

- 2-Deoxy-5-hydroxymethylcytidine-5-diphosphate + ATP ⇌ 2-Deoxy-5-hydroxymethylcytidine-5-triphosphate + ADP in the cytosol. ATP:2-deoxy-5-hydroxymethylcytidine-5-diphosphate phosphotransferase, encoded by WP_002515614.1.
- dCMP + Water + proton → dUMP + Ammonium in the cytosol. dCMP deaminase irreversible, encoded by HMPREF9575_RS08405.
- dUMP + Water → Deoxyuridine + hydrogenphosphate in the cytosol. 5-Nucleotidase (dUMP) (EC 3.1.3.5, 3.1.3.89), encoded by HMPREF9575_RS09090 or HMPREF9575_RS09085.
- dCTP + 2 Water → dUMP + Ammonium + Diphosphate in the cytosol. dCTP aminohydrolase (dUMP-forming), encoded by WP_002514731.1 or HMPREF9575_RS07240.
- (S)-dihydroorotate + Nicotinamide adenine dinucleotide → proton + Nicotinamide adenine dinucleotide - reduced + Orotate in the cytosol. NAD dependent dihydoorotic acid dehydrogenase, encoded by 765077.3.1991_11.peg or 765077.3.1992_10.peg.
- dUTP + Water → dUMP + proton + Diphosphate in the cytosol. DUTP Diphosphatase (EC 3.6.1.-, 3.6.1.23, 3.6.1.9), encoded by (HMPREF9575_RS02340 or WP_002517815.1) or (HMPREF9575_RS10960 or WP_002516473.1).
- dCMP + Water → Deoxycytidine + hydrogenphosphate in the cytosol. 5-Nucleotidase (dCMP) (EC 3.1.3.5, 3.1.3.89), encoded by HMPREF9575_RS09085 or HMPREF9575_RS09090.
- Deoxycytidine + Water + proton → Deoxyuridine + Ammonium in the cytosol. Deoxycytidine Deaminase (EC 3.5.4.5), encoded by (WP_002514731.1 or HMPREF9575_RS07240) or HMPREF9575_RS07300.
- CMP + Water → Cytidine + hydrogenphosphate in the cytosol. 5-Nucleotidase (CMP) (EC 3.1.3.5, 3.1.3.91), encoded by HMPREF9575_RS09085 or HMPREF9575_RS09090.
- Cytidine + Water + proton → Ammonium + Uridine in the cytosol. Cytidine Deaminase (EC 3.5.4.5), encoded by (HMPREF9575_RS07240 or WP_002514731.1) or HMPREF9575_RS07300.
- dTMP + Water → hydrogenphosphate + Thymidine in the cytosol. 5-Nucleotidase (dTMP) (EC 3.1.3.35, 3.1.3.5, 3.1.3.89), encoded by HMPREF9575_RS09085 or HMPREF9575_RS09090.
- hydrogenphosphate + Thymidine ⇌ 2-Deoxy-D-ribose 1-phosphate + Thymine in the cytosol. Thymidine Phosphorylase (EC 2.4.2.2, 2.4.2.4), encoded by HMPREF9575_RS03845 or WP_002516498.1.
- proton + Nicotinamide adenine dinucleotide - reduced + Thymine → 5,6-dihydrothymine + Nicotinamide adenine dinucleotide in the cytosol. 5, 6-Dihydrothymine:NAD+ Oxidoreductase (EC 1.3.1.1), encoded by WP_011183816.1.
- Water + P1,P4-Bis(5-uridyl) tetraphosphate; UppppU ⇌ 2 proton + UMP + UTP in the cytosol. P1,P4-Bis(5-nucleosyl)-tetraphosphate nucleotidohydrolase (EC 3.6.1.17), encoded by HMPREF9575_RS03885.
- Water + UMP → hydrogenphosphate + Uridine in the cytosol. 5-Nucleotidase (UMP) (EC 3.1.3.5), encoded by HMPREF9575_RS09085 or HMPREF9575_RS09090.
- 5,6-dihydrouracil + Nicotinamide adenine dinucleotide → proton + Nicotinamide adenine dinucleotide - reduced + uracil in the cytosol. 5, 6-Dihydrouracil:NAD+ Oxidoreductase (EC 1.3.1.1), encoded by WP_011183816.1.

Subsystem: Pyrimidine catabolism